Alanine and Aspartate Metabolism in an organism or community that the file does not name
Subsystem of Skeletal Muscle ['T1(81461)'] (ACabbia/tissueModels-distance), a genome-scale metabolic model of an organism or community that the file does not name. It holds 9 reactions and 11 genes.
The model file names no subsystems; reactions are grouped by the subsystem or pathway that their identifiers have in BiGG, VMH, KEGG or MetaCyc, so a group may be only a fragment of its pathway.

1. alanine-glyoxylate transaminase (irreversible), mitochondrial (AGTim), EC 2.6.1.44
   L-alanine + glyoxylate => glycine + pyruvate  (mitochondrion)
   Genes: HGNC:14404 or HGNC:14412

2. alanine-glyoxylate transaminase (irreversible), (peroxisomal) (AGTix), EC 2.6.1.44
   L-alanine + glyoxylate => glycine + pyruvate  (peroxisome)
   Genes: HGNC:341

3. L-asparaginase (mitochondrial) (ASNNm), EC 3.5.1.1, 3.5.1.38, 3.5.5.4
   L-asparagine + H2O => L-aspartate(1-) + ammonium  (mitochondrion)
   Genes: HGNC:16448

4. aspartate N-acetyltransferase, mitochondrial (ASPNATm), EC 2.3.1.17
   acetyl-CoA(4-) + L-aspartate(1-) => N-acetyl-L-aspartate(2-) + coenzyme A(4-) + H+  (mitochondrion)

5. aspartate transaminase (ASPTAm), EC 2.6.1.1
   2-oxoglutarate(2-) + L-aspartate(1-) <=> L-glutamate(1-) + oxaloacetate(2-)  (mitochondrion)
   Genes: HGNC:4433

6. N-Acetyl-L-aspartate amidohydrolase (NACASPAH), EC 3.5.1.14, 3.5.1.15
   N-acetyl-L-aspartate(2-) + H2O => acetate + L-aspartate(1-)  (cytoplasm)
   Genes: HGNC:24104 or HGNC:756

7. aspartate transaminase (ASPTA), EC 2.6.1.1
   2-oxoglutarate(2-) + L-aspartate(1-) <=> L-glutamate(1-) + oxaloacetate(2-)  (cytoplasm)
   Genes: HGNC:4432

8. L-alanine transaminase (ALATA_L), EC 2.6.1.2
   2-oxoglutarate(2-) + L-alanine <=> L-glutamate(1-) + pyruvate  (cytoplasm)
   Genes: HGNC:18062 or HGNC:4552

9. 2-Oxoglutaramate amidohydrolase Glutamate metabolism EC:3.5.1.3 (r0085), EC 3.5.1.111
   2-oxoglutaramate + H2O => 2-oxoglutarate(2-) + ammonium  (cytoplasm)
   Genes: HGNC:29878